One subsystem of Bacteroides_massiliensis_B846dnLKV334 (opencobra/cobratoolbox), a genome-scale metabolic model of Phocaeicola massiliensis: 27 reactions and 36 genes.

1. Acetyl Coenzyme A Synthetase, EC 6.2.1.1
   acetate + ATP + CoA -> Acetyl-CoA + AMP + Diphosphate  (cytosol)
   Genes: 1121098.3.peg.1534

2. alcohol dehydrogenase (ethanol), EC 1.1.1.1, 1.1.1.71
   ethanol + NAD+ <-> acetaldehyde + H+ + NADH  (cytosol)
   Genes: g.29559.CDS.2285 or g.29559.CDS.2285

3. Enolase, EC 4.2.1.11
   D-Glycerate 2-phosphate <-> H2O + Phosphoenolpyruvate  (cytosol)
   Genes: 1121098.3.peg.1854

4. Pyruvate Kinase, EC 2.7.1.40
   ADP + H+ + Phosphoenolpyruvate -> ATP + pyruvate  (cytosol)
   Genes: g.29559.CDS.3735 or g.29559.CDS.3854

5. Pyruvate,phosphate dikinase., EC 2.7.9.1
   ATP + phosphate + pyruvate -> AMP + H+ + Phosphoenolpyruvate + Diphosphate  (cytosol)
   Genes: g.29559.CDS.1762

6. phosphoenolpyruvate synthase, EC 2.7.9.2
   ATP + H2O + pyruvate -> AMP + 2 H+ + Phosphoenolpyruvate + phosphate  (cytosol)
   Genes: g.29559.CDS.696

7. fructose-1-phosphate kinase, EC 2.7.1.56
   ATP + D-Fructose 1-phosphate -> ADP + D-Fructose 1,6-bisphosphate + H+  (cytosol)
   Genes: g.29559.CDS.818

8. Fructose-Bisphosphate Aldolase, EC 4.1.2.13
   D-Fructose 1,6-bisphosphate <-> Dihydroxyacetone phosphate + Glyceraldehyde 3-phosphate  (cytosol)
   Genes: 1121098.3.peg.3137 or 1121098.3.peg.3685 or 1121098.3.peg.44

9. Triose-Phosphate Isomerase, EC 5.3.1.1
   Dihydroxyacetone phosphate <-> Glyceraldehyde 3-phosphate  (cytosol)
   Genes: 1121098.3.peg.2455

10. Glyceraldehyde-3-Phosphate Dehydrogenase, EC 1.2.1.12, 1.2.1.59
   Glyceraldehyde 3-phosphate + NAD+ + phosphate <-> 3-Phospho-D-glyceroyl phosphate + H+ + NADH  (cytosol)
   Genes: 1121098.3.peg.1562

11. Diphosphoglyceromutase, EC 5.4.2.4
   3-Phospho-D-glyceroyl phosphate <-> 2,3-bisphosphonato-D-glycerate(5-) + H+  (cytosol)
   Genes: g.29559.CDS.2786

12. Phosphoglycerate Kinase, EC 2.7.2.3
   3-Phospho-D-glycerate + ATP <-> 3-Phospho-D-glyceroyl phosphate + ADP  (cytosol)
   Genes: 1121098.3.peg.2181

13. Fructose-Bisphosphatase, EC 3.1.3.11
   D-Fructose 1,6-bisphosphate + H2O -> D-Fructose 6-phosphate + phosphate  (cytosol)
   Genes: 1121098.3.peg.1821

14. beta-D-Glucose 6-phosphate ketol-isomerase, EC 5.3.1.9
   beta-D-glucose 6-phosphate <-> D-Fructose 6-phosphate  (cytosol)
   Genes: g.29559.CDS.861

15. Phosphofructokinase, EC 2.7.1.11
   ATP + D-Fructose 6-phosphate -> ADP + D-Fructose 1,6-bisphosphate + H+  (cytosol)
   Genes: 1121098.3.peg.3480 or 1121098.3.peg.3681 or 1121098.3.peg.90

16. Pyrophosphate--fructose 6-phosphate 1-phosphotransferase, beta subunit (EC 2.7.1.90)
   D-Fructose 6-phosphate + Diphosphate -> D-Fructose 1,6-bisphosphate + H+ + phosphate  (cytosol)
   Genes: 1121098.3.peg.338

17. Glucose-6-Phosphate Isomerase, EC 5.3.1.9
   D-Glucose 6-phosphate <-> D-Fructose 6-phosphate  (cytosol)
   Genes: 1121098.3.peg.464

18. aldose 1-epimerase (glucose), reversible
   beta D-glucose <-> D-glucose  (cytosol)
   Genes: g.29559.CDS.69

19. Hexokinase (D-Glucose:ATP), EC 2.7.1.1, 2.7.1.2
   ATP + D-glucose -> ADP + D-Glucose 6-phosphate + H+  (cytosol)
   Genes: 1121098.3.peg.193

20. alpha-D-Glucose 6-phosphate ketol-isomerase, EC 5.1.3.15, 5.3.1.9
   D-Glucose 6-phosphate <-> beta-D-glucose 6-phosphate  (cytosol)
   Genes: g.29559.CDS.861

21. phosphoglucomutase
   beta D-Glucose 1-phosphate <-> beta-D-glucose 6-phosphate  (cytosol)
   Genes: g.29559.CDS.738 or g.29559.CDS.738

22. Phosphoglucomutase, EC 5.4.2.2, 5.4.2.5, 5.4.2.8
   D-Glucose 1-phosphate <-> D-Glucose 6-phosphate  (cytosol)
   Genes: g.29559.CDS.1973 or g.29559.CDS.738

23. ATPD-glucose 6-phosphotransferase
   ATP + beta D-glucose -> ADP + beta-D-glucose 6-phosphate + H+  (cytosol)
   Genes: g.29559.CDS.263

24. pyruvate dehydrogenase (dihydrolipoamide dehydrogenase)
   dihydrolipoamide + NAD+ -> H+ + lipoamide + NADH  (cytosol)
   Genes: g.29559.CDS.3644 or g.29559.CDS.1369

25. Phosphoenolpyruvate Carboxykinase (GTP)
   GTP + Oxaloacetate -> CO2 + GDP + Phosphoenolpyruvate  (cytosol)
   Genes: g.29559.CDS.255

26. Phosphofructokinase, EC 2.7.1.11, 2.7.1.144, 2.7.1.56
   ATP + D-Tagatose 6-phosphate -> ADP + H+ + D-Tagatose 1,6-biphosphate  (cytosol)
   Genes: (g.29559.CDS.516 or g.29559.CDS.3442 or g.29559.CDS.3064) or g.29559.CDS.818

27. Phosphoglycerate Mutase, EC 5.4.2.1, 5.4.2.11, 5.4.2.12
   D-Glycerate 2-phosphate <-> 3-Phospho-D-glycerate  (cytosol)
   Genes: 1121098.3.peg.2859 or 1121098.3.peg.3684 or 1121098.3.peg.45

Subsystem: Glycolysis/gluconeogenesis